One subsystem of AGORA2 Staphylococcus aureus HIF003 B2N C, a genome-scale metabolic model of Staphylococcus aureus HIF003 B2N C, version 2.01: 4 reactions and 4 genes.

1. acetolactate decarboxylase, EC 4.1.1.5
   (S)-2-Acetolactate + H+ -> (R)-Acetoin + CO2  (cytosol)
   Genes: SW1_RS13985 or SW1_RS12075

2. acetoin dehydrogenase complex, EC 2.3.1.190
   (R)-Acetoin + CoA + NAD+ <-> Acetaldehyde + Acetyl-CoA + H+ + NADH  (cytosol)

3. acyl-CoA dehydrogenase (butanoyl-CoA), EC 1.3.8.1
   crotonoyl-CoA(4-) + H+ + NADH <-> Butanoyl-CoA + NAD+  (cytosol)
   Genes: SW1_RS12445 or SW1_RS15140

4. acyl-CoA dehydrogenase (hexanoyl-CoA), EC 1.3.8.1
   H+ + trans-Hex-2-enoyl-CoA + NADH <-> Hexanoyl-CoA (n-C6:0CoA) + NAD+  (cytosol)
   Genes: SW1_RS15140 or SW1_RS12445

Genes: SW1_RS13985, SW1_RS12075, SW1_RS12445, SW1_RS15140

Subsystem: Butanoate metabolism